A KEGG organism pathway
Organism: Streptosporangium roseum (Prokaryotes > Bacteria > Actinomycetota > Streptosporangium)
Projected from a reference pathway through KEGG orthologs, so not all of it need apply to this organism.

## Reaction sequence 1
1. Pyruvate => (S)-2-Acetolactate. (S)-2-Acetolactate + CO2 <=> 2 Pyruvate (R00226, EC 2.2.1.6). Catalysed by acetolactate synthase I/II/III large subunit: Sros_3052, Sros_8059; acetolactate synthase I/III small subunit: Sros_8058.
2. (S)-2-Acetolactate <=> 3-Hydroxy-3-methyl-2-oxobutanoic acid (R05071, EC 1.1.1.86). Catalysed by ketol-acid reductoisomerase: Sros_8057.
3. 3-Hydroxy-3-methyl-2-oxobutanoic acid => (R)-2,3-Dihydroxy-3-methylbutanoate. (R)-2,3-Dihydroxy-3-methylbutanoate + NADP+ <=> 3-Hydroxy-3-methyl-2-oxobutanoic acid + NADPH + H+ (R04440, EC 1.1.1.86). Catalysed by ketol-acid reductoisomerase: Sros_8057.
- Alternative to steps 2-3: (S)-2-Acetolactate => (R)-2,3-Dihydroxy-3-methylbutanoate. (R)-2,3-Dihydroxy-3-methylbutanoate + NADP+ <=> (S)-2-Acetolactate + NADPH + H+ (R04439, EC 1.1.1.86). Catalysed by ketol-acid reductoisomerase: Sros_8057.
4. (R)-2,3-Dihydroxy-3-methylbutanoate => 3-Methyl-2-oxobutanoic acid. (R)-2,3-Dihydroxy-3-methylbutanoate <=> 3-Methyl-2-oxobutanoic acid + H2O (R04441, EC 4.2.1.9). Catalysed by dihydroxy-acid dehydratase: Sros_7332.
5. 3-Methyl-2-oxobutanoic acid <=> L-Valine. L-Valine + 2-Oxoglutarate <=> 3-Methyl-2-oxobutanoic acid + L-Glutamate (R01214, EC 2.6.1.42). Catalysed by branched-chain amino acid aminotransferase: Sros_5609, Sros_6148, Sros_8041.
6. New starting compound: 2-Oxobutanoate => (S)-2-Aceto-2-hydroxybutanoate. Pyruvate + 2-Oxobutanoate <=> (S)-2-Aceto-2-hydroxybutanoate + CO2 (R08648, EC 2.2.1.6). Catalysed by acetolactate synthase I/II/III large subunit: Sros_3052, Sros_8059; acetolactate synthase I/III small subunit: Sros_8058.
7. (S)-2-Aceto-2-hydroxybutanoate <=> (R)-3-Hydroxy-3-methyl-2-oxopentanoate (R05069, EC 1.1.1.86). Catalysed by ketol-acid reductoisomerase: Sros_8057.
8. (R)-3-Hydroxy-3-methyl-2-oxopentanoate => (R)-2,3-Dihydroxy-3-methylpentanoate. (R)-2,3-Dihydroxy-3-methylpentanoate + NADP+ <=> (R)-3-Hydroxy-3-methyl-2-oxopentanoate + NADPH + H+ (R05068, EC 1.1.1.86). Catalysed by ketol-acid reductoisomerase: Sros_8057.
9. (R)-2,3-Dihydroxy-3-methylpentanoate => (S)-3-Methyl-2-oxopentanoic acid. (R)-2,3-Dihydroxy-3-methylpentanoate <=> (S)-3-Methyl-2-oxopentanoic acid + H2O (R05070, EC 4.2.1.9). Catalysed by dihydroxy-acid dehydratase: Sros_7332.
10. (S)-3-Methyl-2-oxopentanoic acid <=> L-Isoleucine. L-Isoleucine + 2-Oxoglutarate <=> (S)-3-Methyl-2-oxopentanoic acid + L-Glutamate (R02199, EC 2.6.1.42). Catalysed by branched-chain amino acid aminotransferase: Sros_5609, Sros_6148, Sros_8041.

## Reaction sequence 2
1. L-Aspartate => 4-Phospho-L-aspartate. ATP + L-Aspartate <=> ADP + 4-Phospho-L-aspartate (R00480, EC 2.7.2.4). Catalysed by aspartate kinase: Sros_9311.
2. 4-Phospho-L-aspartate => L-Aspartate 4-semialdehyde. L-Aspartate 4-semialdehyde + Orthophosphate + NADP+ <=> 4-Phospho-L-aspartate + NADPH + H+ (R02291, EC 1.2.1.11). Catalysed by aspartate-semialdehyde dehydrogenase: Sros_9310.
3. L-Aspartate 4-semialdehyde => (2S,4S)-4-Hydroxy-2,3,4,5-tetrahydrodipicolinate. L-Aspartate 4-semialdehyde + Pyruvate <=> (2S,4S)-4-Hydroxy-2,3,4,5-tetrahydrodipicolinate + H2O (R10147, EC 4.3.3.7). Catalysed by 4-hydroxy-tetrahydrodipicolinate synthase: Sros_2168, Sros_2367, Sros_2475, Sros_6246, Sros_7523.
4. (2S,4S)-4-Hydroxy-2,3,4,5-tetrahydrodipicolinate => 2,3,4,5-Tetrahydrodipicolinate. 2,3,4,5-Tetrahydrodipicolinate + NAD+ + H2O <=> (2S,4S)-4-Hydroxy-2,3,4,5-tetrahydrodipicolinate + NADH + H+ (R04198, EC 1.17.1.8). Catalysed by 4-hydroxy-tetrahydrodipicolinate reductase: Sros_2134. Alternatively: 2,3,4,5-Tetrahydrodipicolinate + NADP+ + H2O <=> (2S,4S)-4-Hydroxy-2,3,4,5-tetrahydrodipicolinate + NADPH + H+ (R04199, EC 1.17.1.8). Catalysed by 4-hydroxy-tetrahydrodipicolinate reductase: Sros_2134.
5. 2,3,4,5-Tetrahydrodipicolinate => N-Succinyl-2-L-amino-6-oxoheptanedioate. Succinyl-CoA + 2,3,4,5-Tetrahydrodipicolinate + H2O <=> CoA + N-Succinyl-2-L-amino-6-oxoheptanedioate (R04365, EC 2.3.1.117). Catalysed by 2,3,4,5-tetrahydropyridine-2,6-dicarboxylate N-succinyltransferase: Sros_6134, Sros_8431.
6. N-Succinyl-2-L-amino-6-oxoheptanedioate => N-Succinyl-LL-2,6-diaminoheptanedioate. N-Succinyl-LL-2,6-diaminoheptanedioate + 2-Oxoglutarate <=> N-Succinyl-2-L-amino-6-oxoheptanedioate + L-Glutamate (R04475, EC 2.6.1.17). Catalysed by acetylornithine/N-succinyldiaminopimelate aminotransferase: Sros_6074; N-succinyldiaminopimelate aminotransferase: Sros_6569.
7. N-Succinyl-LL-2,6-diaminoheptanedioate => LL-2,6-Diaminoheptanedioate. N-Succinyl-LL-2,6-diaminoheptanedioate + H2O <=> Succinate + LL-2,6-Diaminoheptanedioate (R02734, EC 3.5.1.18). Catalysed by succinyl-diaminopimelate desuccinylase: Sros_0327, Sros_8429.
8. LL-2,6-Diaminoheptanedioate <=> meso-2,6-Diaminoheptanedioate (R02735, EC 5.1.1.7). Catalysed by diaminopimelate epimerase: Sros_2235.
9. meso-2,6-Diaminoheptanedioate => L-Lysine. meso-2,6-Diaminoheptanedioate <=> L-Lysine + CO2 (R00451, EC 4.1.1.20). Catalysed by diaminopimelate decarboxylase: Sros_0440, Sros_1637, Sros_3753, Sros_5579, Sros_8366.

## Reaction sequence 3 (genes listed for only part of it)
1. L-Aspartate => 4-Phospho-L-aspartate. Reaction R00480 (Sros_9311), as in step 1 of reaction sequence 2.
2. 4-Phospho-L-aspartate => L-Aspartate 4-semialdehyde. Reaction R02291 (Sros_9310), as in step 2 of reaction sequence 2.
3. L-Aspartate 4-semialdehyde => L-Homoserine. L-Homoserine + NAD+ <=> L-Aspartate 4-semialdehyde + NADH + H+ (R01773, EC 1.1.1.3). Catalysed by homoserine dehydrogenase: Sros_1638. Alternatively: L-Homoserine + NADP+ <=> L-Aspartate 4-semialdehyde + NADPH + H+ (R01775, EC 1.1.1.3). Catalysed by homoserine dehydrogenase: Sros_1638.
4. L-Homoserine => O-Succinyl-L-homoserine. Succinyl-CoA + L-Homoserine <=> CoA + O-Succinyl-L-homoserine (R01777, EC 2.3.1.46). Catalysed by homoserine O-acetyltransferase/O-succinyltransferase: Sros_0061.
5. O-Succinyl-L-homoserine => L-Cystathionine. O-Succinyl-L-homoserine + L-Cysteine <=> L-Cystathionine + Succinate (R03260, EC 2.5.1.48). Catalysed by cystathionine gamma-synthase: Sros_8563.
6. From the product of step 3: L-Homoserine => O-Phospho-L-homoserine. ATP + L-Homoserine <=> ADP + O-Phospho-L-homoserine (R01771, EC 2.7.1.39). Catalysed by homoserine kinase: Sros_1650.
7. O-Phospho-L-homoserine => L-Cystathionine. Reaction R13363. No gene is listed for this step.
8. L-Cystathionine => L-Homocysteine. L-Cystathionine + H2O <=> L-Homocysteine + Ammonia + Pyruvate (R01286, EC 4.4.1.13). Catalysed by cysteine-S-conjugate beta-lyase: Sros_3143.
9. L-Homocysteine => L-Methionine. 5-Methyltetrahydrofolate + L-Homocysteine <=> Tetrahydrofolate + L-Methionine (R00946, EC 2.1.1.13). Catalysed by 5-methyltetrahydrofolate--homocysteine methyltransferase: Sros_2137, Sros_5917. Alternatively: 5-Methyltetrahydropteroyltri-L-glutamate + L-Homocysteine <=> Tetrahydropteroyltri-L-glutamate + L-Methionine (R04405, EC 2.1.1.14). Catalysed by 5-methyltetrahydropteroyltriglutamate--homocysteine methyltransferase: Sros_7219.

## Reaction sequence 4
1. 5-Phospho-alpha-D-ribose 1-diphosphate => 1-(5-Phospho-D-ribosyl)-ATP. 1-(5-Phospho-D-ribosyl)-ATP + Diphosphate <=> ATP + 5-Phospho-alpha-D-ribose 1-diphosphate (R01071, EC 2.4.2.17). Catalysed by ATP phosphoribosyltransferase: Sros_5977.
2. 1-(5-Phospho-D-ribosyl)-ATP => Phosphoribosyl-AMP. 1-(5-Phospho-D-ribosyl)-ATP + H2O <=> Phosphoribosyl-AMP + Diphosphate (R04035, EC 3.6.1.31). Catalysed by phosphoribosyl-ATP pyrophosphohydrolase: Sros_5978.
3. Phosphoribosyl-AMP => 5-(5-Phospho-D-ribosylaminoformimino)-1-(5-phosphoribosyl)-imidazole-4-carboxamide. Phosphoribosyl-AMP + H2O <=> 5-(5-Phospho-D-ribosylaminoformimino)-1-(5-phosphoribosyl)-imidazole-4-carboxamide (R04037, EC 3.5.4.19). Catalysed by phosphoribosyl-AMP cyclohydrolase: Sros_2935.
4. 5-(5-Phospho-D-ribosylaminoformimino)-1-(5-phosphoribosyl)-imidazole-4-carboxamide <=> N-(5'-Phospho-D-1'-ribulosylformimino)-5-amino-1-(5''-phospho-D-ribosyl)-4-imidazolecarboxamide (R04640, EC 5.3.1.16). Catalysed by phosphoribosyl isomerase A: Sros_2913.
5. N-(5'-Phospho-D-1'-ribulosylformimino)-5-amino-1-(5''-phospho-D-ribosyl)-4-imidazolecarboxamide => D-erythro-1-(Imidazol-4-yl)glycerol 3-phosphate. N-(5'-Phospho-D-1'-ribulosylformimino)-5-amino-1-(5''-phospho-D-ribosyl)-4-imidazolecarboxamide + L-Glutamine <=> D-erythro-1-(Imidazol-4-yl)glycerol 3-phosphate + 1-(5'-Phosphoribosyl)-5-amino-4-imidazolecarboxamide + L-Glutamate (R04558, EC 4.3.2.10). Catalysed by imidazole glycerol-phosphate synthase subunit HisF: Sros_2915; imidazole glycerol-phosphate synthase subunit HisH: Sros_2911.
6. D-erythro-1-(Imidazol-4-yl)glycerol 3-phosphate => 3-(Imidazol-4-yl)-2-oxopropyl phosphate. D-erythro-1-(Imidazol-4-yl)glycerol 3-phosphate <=> 3-(Imidazol-4-yl)-2-oxopropyl phosphate + H2O (R03457, EC 4.2.1.19). Catalysed by imidazoleglycerol-phosphate dehydratase: Sros_2909.
7. 3-(Imidazol-4-yl)-2-oxopropyl phosphate => L-Histidinol phosphate. L-Histidinol phosphate + 2-Oxoglutarate <=> 3-(Imidazol-4-yl)-2-oxopropyl phosphate + L-Glutamate (R03243, EC 2.6.1.9). Catalysed by histidinol-phosphate aminotransferase: Sros_0381, Sros_2908.
8. L-Histidinol phosphate => L-Histidinol. L-Histidinol phosphate + H2O <=> L-Histidinol + Orthophosphate (R03013, EC 3.1.3.15). Catalysed by histidinol-phosphatase: Sros_5214, Sros_8330.
9. L-Histidinol => L-Histidinal. L-Histidinol + NAD+ <=> L-Histidinal + NADH + H+ (R03012, EC 1.1.1.23). Catalysed by histidinol dehydrogenase: Sros_2907.
10. L-Histidinal => L-Histidine. L-Histidinal + H2O + NAD+ <=> L-Histidine + NADH + H+ (R01163, EC 1.1.1.23). Catalysed by histidinol dehydrogenase: Sros_2907.

## Reaction sequence 5
1. Chorismate => Anthranilate. Chorismate + Ammonia <=> Anthranilate + Pyruvate + H2O (R00985, EC 4.1.3.27). Catalysed by anthranilate synthase: Sros_3982. Alternatively: Chorismate + L-Glutamine <=> Anthranilate + Pyruvate + L-Glutamate (R00986, EC 4.1.3.27). Catalysed by anthranilate synthase: Sros_3982.
2. Anthranilate => N-(5-Phospho-D-ribosyl)anthranilate. N-(5-Phospho-D-ribosyl)anthranilate + Diphosphate <=> Anthranilate + 5-Phospho-alpha-D-ribose 1-diphosphate (R01073, EC 2.4.2.18). Catalysed by anthranilate phosphoribosyltransferase: Sros_2679, Sros_7013.
3. N-(5-Phospho-D-ribosyl)anthranilate <=> 1-(2-Carboxyphenylamino)-1-deoxy-D-ribulose 5-phosphate (R03509, EC 5.3.1.24). Catalysed by phosphoribosylanthranilate isomerase: Sros_3562; phosphoribosyl isomerase A: Sros_2913.
4. 1-(2-Carboxyphenylamino)-1-deoxy-D-ribulose 5-phosphate => Indoleglycerol phosphate. 1-(2-Carboxyphenylamino)-1-deoxy-D-ribulose 5-phosphate <=> Indoleglycerol phosphate + CO2 + H2O (R03508, EC 4.1.1.48). Catalysed by indole-3-glycerol phosphate synthase: Sros_2939.
5. Indoleglycerol phosphate => L-Tryptophan. L-Serine + Indoleglycerol phosphate <=> L-Tryptophan + D-Glyceraldehyde 3-phosphate + H2O (R02722, EC 4.2.1.20). Catalysed by tryptophan synthase alpha chain: Sros_2941, Sros_4954; tryptophan synthase beta chain: Sros_2940, Sros_4953.

## Reaction sequence 6
1. L-Glutamate => N-Acetyl-L-glutamate. Acetyl-CoA + L-Glutamate <=> CoA + N-Acetyl-L-glutamate (R00259, EC 2.3.1.1). Catalysed by amino-acid N-acetyltransferase: Sros_9151; glutamate N-acetyltransferase / amino-acid N-acetyltransferase: Sros_6076; N-acetylglutamate synthase: Sros_7086.
2. N-Acetyl-L-glutamate => N-Acetyl-L-glutamate 5-phosphate. ATP + N-Acetyl-L-glutamate <=> ADP + N-Acetyl-L-glutamate 5-phosphate (R02649, EC 2.7.2.8). Catalysed by acetylglutamate kinase: Sros_6075.
3. N-Acetyl-L-glutamate 5-phosphate => N-Acetyl-L-glutamate 5-semialdehyde. N-Acetyl-L-glutamate 5-semialdehyde + Orthophosphate + NADP+ <=> N-Acetyl-L-glutamate 5-phosphate + NADPH + H+ (R03443, EC 1.2.1.38). Catalysed by N-acetyl-gamma-glutamyl-phosphate reductase: Sros_6077.
4. N-Acetyl-L-glutamate 5-semialdehyde => N-Acetylornithine. N-Acetylornithine + 2-Oxoglutarate <=> N-Acetyl-L-glutamate 5-semialdehyde + L-Glutamate (R02283, EC 2.6.1.11). Catalysed by acetylornithine/N-succinyldiaminopimelate aminotransferase: Sros_6074.
5. N-Acetylornithine => L-Ornithine. N-Acetylornithine + H2O <=> Acetate + L-Ornithine (R00669, EC 3.5.1.16). Catalysed by acetylornithine deacetylase: Sros_2502. Alternatively: N-Acetylornithine + L-Glutamate <=> L-Ornithine + N-Acetyl-L-glutamate (R02282, EC 2.3.1.35). Catalysed by glutamate N-acetyltransferase / amino-acid N-acetyltransferase: Sros_6076.

## Reaction sequence 7
1. Glycerone phosphate <=> D-Glyceraldehyde 3-phosphate. D-Glyceraldehyde 3-phosphate <=> Glycerone phosphate (R01015, EC 5.3.1.1). Catalysed by triosephosphate isomerase (TIM): Sros_6036.
2. D-Glyceraldehyde 3-phosphate <=> 3-Phospho-D-glyceroyl phosphate. D-Glyceraldehyde 3-phosphate + Orthophosphate + NAD+ <=> 3-Phospho-D-glyceroyl phosphate + NADH + H+ (R01061, EC 1.2.1.12). Catalysed by glyceraldehyde 3-phosphate dehydrogenase (phosphorylating): Sros_4316, Sros_6038.
3. 3-Phospho-D-glyceroyl phosphate <=> 3-Phospho-D-glycerate. ATP + 3-Phospho-D-glycerate <=> ADP + 3-Phospho-D-glyceroyl phosphate (R01512, EC 2.7.2.3). Catalysed by phosphoglycerate kinase: Sros_6037.
4. 3-Phospho-D-glycerate <=> 2-Phospho-D-glycerate. 2-Phospho-D-glycerate <=> 3-Phospho-D-glycerate (R01518, EC 5.4.2.11). Catalysed by 2,3-bisphosphoglycerate-dependent phosphoglycerate mutase: Sros_0958.
5. 2-Phospho-D-glycerate <=> Phosphoenolpyruvate. 2-Phospho-D-glycerate <=> Phosphoenolpyruvate + H2O (R00658, EC 4.2.1.11). Catalysed by enolase 1/2/3: Sros_8581.
6. Phosphoenolpyruvate => Pyruvate. ATP + Pyruvate <=> ADP + Phosphoenolpyruvate (R00200, EC 2.7.1.40). Catalysed by pyruvate kinase: Sros_2953.

## Reaction sequence 8
1. D-Fructose 6-phosphate + D-Glyceraldehyde 3-phosphate <=> D-Erythrose 4-phosphate + D-Xylulose 5-phosphate (R01067, EC 2.2.1.1). Catalysed by transketolase: Sros_6013.
2. D-Erythrose 4-phosphate + D-Fructose 6-phosphate <=> Sedoheptulose 7-phosphate + D-Glyceraldehyde 3-phosphate. Sedoheptulose 7-phosphate + D-Glyceraldehyde 3-phosphate <=> D-Erythrose 4-phosphate + D-Fructose 6-phosphate (R08575, EC 2.2.1.2). Catalysed by transaldolase: Sros_6014.
3. Sedoheptulose 7-phosphate + D-Glyceraldehyde 3-phosphate <=> D-Ribose 5-phosphate + D-Xylulose 5-phosphate (R01641, EC 2.2.1.1). Catalysed by transketolase: Sros_6013.
4. D-Xylulose 5-phosphate <=> D-Ribulose 5-phosphate. D-Ribulose 5-phosphate <=> D-Xylulose 5-phosphate (R01529, EC 5.1.3.1). Catalysed by ribulose-phosphate 3-epimerase: Sros_2830.
5. D-Ribulose 5-phosphate <=> D-Ribose 5-phosphate. D-Ribose 5-phosphate <=> D-Ribulose 5-phosphate (R01056, EC 5.3.1.6). Catalysed by ribose 5-phosphate isomerase B: Sros_7320.

## Reaction sequence 9
1. 3-Phospho-D-glycerate <=> 3-Phosphonooxypyruvate. 3-Phospho-D-glycerate + NAD+ <=> 3-Phosphonooxypyruvate + NADH + H+ (R01513, EC 1.1.1.95). Catalysed by D-3-phosphoglycerate dehydrogenase / 2-oxoglutarate reductase: Sros_8047, Sros_8241.
2. 3-Phosphonooxypyruvate <=> O-Phospho-L-serine. O-Phospho-L-serine + 2-Oxoglutarate <=> 3-Phosphonooxypyruvate + L-Glutamate (R04173, EC 2.6.1.52). Catalysed by phosphoserine aminotransferase: Sros_1004.
3. O-Phospho-L-serine => L-Serine. O-Phospho-L-serine + H2O <=> L-Serine + Orthophosphate (R00582, EC 3.1.3.3). Catalysed by phosphoserine phosphatase: Sros_0500.

## Reaction sequence 10
1. Oxaloacetate + Acetyl-CoA => Citrate. Citrate + CoA <=> Acetyl-CoA + H2O + Oxaloacetate (R00351, EC 2.3.3.1, 2.3.3.5). Catalysed by citrate synthase: Sros_1005; 2-methylcitrate synthase: Sros_1252.
2. Citrate => Isocitrate. Citrate <=> cis-Aconitate + H2O (R01325, EC 4.2.1.3). Catalysed by aconitate hydratase A / 2-methylisocitrate dehydratase: Sros_6743. Then: Isocitrate <=> cis-Aconitate + H2O (R01900, EC 4.2.1.3). Catalysed by aconitate hydratase A / 2-methylisocitrate dehydratase: Sros_6743. Alternatively: Citrate <=> Isocitrate (R01324, EC 4.2.1.3). Catalysed by aconitate hydratase A / 2-methylisocitrate dehydratase: Sros_6743.
3. Isocitrate => 2-Oxoglutarate. Isocitrate + NADP+ <=> Oxalosuccinate + NADPH + H+ (R01899, EC 1.1.1.42). Catalysed by isocitrate dehydrogenase: Sros_1254. Then: Oxalosuccinate <=> 2-Oxoglutarate + CO2 (R00268, EC 1.1.1.42). Catalysed by isocitrate dehydrogenase: Sros_1254. Alternatively: Isocitrate + NADP+ <=> 2-Oxoglutarate + CO2 + NADPH + H+ (R00267, EC 1.1.1.42). Catalysed by isocitrate dehydrogenase: Sros_1254.

## Reaction sequence 11
1. L-Glutamate => L-Glutamyl 5-phosphate. ATP + L-Glutamate <=> ADP + L-Glutamyl 5-phosphate (R00239, EC 2.7.2.11). Catalysed by glutamate 5-kinase: Sros_7268.
2. L-Glutamyl 5-phosphate => L-Glutamate 5-semialdehyde. L-Glutamate 5-semialdehyde + Orthophosphate + NADP+ <=> L-Glutamyl 5-phosphate + NADPH + H+ (R03313, EC 1.2.1.41). Catalysed by glutamate-5-semialdehyde dehydrogenase: Sros_7267.
3. L-Glutamate 5-semialdehyde => (S)-1-Pyrroline-5-carboxylate. L-Glutamate 5-semialdehyde <=> (S)-1-Pyrroline-5-carboxylate + H2O (R03314). Non-enzymatic.
4. (S)-1-Pyrroline-5-carboxylate => L-Proline. L-Proline + NADP+ <=> (S)-1-Pyrroline-5-carboxylate + NADPH + H+ (R01251, EC 1.5.1.2). Catalysed by pyrroline-5-carboxylate reductase: Sros_0533.

## Reaction sequence 12
1. Carbamoyl phosphate + L-Ornithine => L-Citrulline. Carbamoyl phosphate + L-Ornithine <=> Orthophosphate + L-Citrulline (R01398, EC 2.1.3.3). Catalysed by ornithine carbamoyltransferase: Sros_2799, Sros_6073.
2. L-Citrulline + L-Aspartate => N-(L-Arginino)succinate. ATP + L-Citrulline + L-Aspartate <=> AMP + Diphosphate + N-(L-Arginino)succinate (R01954, EC 6.3.4.5). Catalysed by argininosuccinate synthase: Sros_6071, Sros_9344.
3. N-(L-Arginino)succinate => L-Arginine + Fumarate. N-(L-Arginino)succinate <=> Fumarate + L-Arginine (R01086, EC 4.3.2.1). Catalysed by argininosuccinate lyase: Sros_6070.

## Reaction sequence 13 (genes listed for only part of it)
1. Phosphoenolpyruvate + D-Erythrose 4-phosphate => 2-Dehydro-3-deoxy-D-arabino-heptonate 7-phosphate. Phosphoenolpyruvate + D-Erythrose 4-phosphate + H2O <=> 2-Dehydro-3-deoxy-D-arabino-heptonate 7-phosphate + Orthophosphate (R01826, EC 2.5.1.54). Catalysed by 3-deoxy-7-phosphoheptulonate synthase: Sros_3288, Sros_3775; 3-deoxy-7-phosphoheptulonate synthase: Sros_2759, Sros_6985.
2. 2-Dehydro-3-deoxy-D-arabino-heptonate 7-phosphate => 3-Dehydroquinate. 2-Dehydro-3-deoxy-D-arabino-heptonate 7-phosphate <=> 3-Dehydroquinate + Orthophosphate (R03083, EC 4.2.3.4). Catalysed by 3-dehydroquinate synthase: Sros_6533.
3. 3-Dehydroquinate => 3-Dehydroshikimate. 3-Dehydroquinate <=> 3-Dehydroshikimate + H2O (R03084, EC 4.2.1.10). Catalysed by 3-dehydroquinate dehydratase II: Sros_5387, Sros_6532.
4. 3-Dehydroshikimate => Shikimate. Reaction R02413. No gene is listed for this step.
5. Shikimate => Shikimate 3-phosphate. ATP + Shikimate <=> ADP + Shikimate 3-phosphate (R02412, EC 2.7.1.71). Catalysed by shikimate kinase: Sros_3835, Sros_6534.
6. Shikimate 3-phosphate => 5-O-(1-Carboxyvinyl)-3-phosphoshikimate. Phosphoenolpyruvate + Shikimate 3-phosphate <=> Orthophosphate + 5-O-(1-Carboxyvinyl)-3-phosphoshikimate (R03460, EC 2.5.1.19). Catalysed by 3-phosphoshikimate 1-carboxyvinyltransferase: Sros_8328.
7. 5-O-(1-Carboxyvinyl)-3-phosphoshikimate => Chorismate. 5-O-(1-Carboxyvinyl)-3-phosphoshikimate <=> Chorismate + Orthophosphate (R01714, EC 4.2.3.5). Catalysed by chorismate synthase: Sros_6535.

## Reaction sequence 14
1. Chorismate <=> Prephenate (R01715, EC 5.4.99.5). Catalysed by chorismate mutase: Sros_2997.
2. Prephenate => Phenylpyruvate. Prephenate <=> Phenylpyruvate + H2O + CO2 (R01373, EC 4.2.1.51). Catalysed by prephenate dehydratase: Sros_0141.
3. Phenylpyruvate => L-Phenylalanine. L-Phenylalanine + 2-Oxoglutarate <=> Phenylpyruvate + L-Glutamate (R00694, EC 2.6.1.1, 2.6.1.9). Catalysed by aspartate aminotransferase: Sros_1066, Sros_9291; histidinol-phosphate aminotransferase: Sros_0381, Sros_2908.

## Reaction sequence 15
1. Chorismate => Prephenate. Reaction R01715 (Sros_2997), as in step 1 of reaction sequence 14.
2. Prephenate => 3-(4-Hydroxyphenyl)pyruvate. Prephenate + NAD+ <=> 3-(4-Hydroxyphenyl)pyruvate + CO2 + NADH + H+ (R01728, EC 1.3.1.12). Catalysed by prephenate dehydrogenase: Sros_2998, Sros_6984.
3. 3-(4-Hydroxyphenyl)pyruvate => L-Tyrosine. L-Tyrosine + 2-Oxoglutarate <=> 3-(4-Hydroxyphenyl)pyruvate + L-Glutamate (R00734, EC 2.6.1.1, 2.6.1.9). Catalysed by aspartate aminotransferase: Sros_1066, Sros_9291; histidinol-phosphate aminotransferase: Sros_0381, Sros_2908.

## Reaction sequence 16 (genes listed for only part of it)
1. Pyruvate => (R)-2-Methylmalate. Reaction R07399. No gene is listed for this step.
2. (R)-2-Methylmalate => 2-Methylmaleate. (R)-2-Methylmalate <=> 2-Methylmaleate + H2O (R03896, EC 4.2.1.35). Catalysed by 3-isopropylmalate/(R)-2-methylmalate dehydratase large subunit: Sros_8018; 3-isopropylmalate/(R)-2-methylmalate dehydratase small subunit: Sros_8017.
3. 2-Methylmaleate => D-erythro-3-Methylmalate. 2-Methylmaleate + H2O <=> D-erythro-3-Methylmalate (R03898, EC 4.2.1.35). Catalysed by 3-isopropylmalate/(R)-2-methylmalate dehydratase large subunit: Sros_8018; 3-isopropylmalate/(R)-2-methylmalate dehydratase small subunit: Sros_8017.
4. D-erythro-3-Methylmalate => 2-Oxobutanoate. 2-Oxobutanoate + CO2 + NADH + H+ <=> D-erythro-3-Methylmalate + NAD+ (R00994, EC 1.1.1.85). Catalysed by 3-isopropylmalate dehydrogenase: Sros_8042.

## Reaction sequence 17 (genes listed for only part of it)
1. D-Ribulose 5-phosphate + Formaldehyde <=> D-arabino-Hex-3-ulose 6-phosphate. Reaction R05338. No gene is listed for this step.
2. D-arabino-Hex-3-ulose 6-phosphate <=> D-Fructose 6-phosphate. Reaction R05339. No gene is listed for this step.
3. D-Fructose 6-phosphate <=> D-Fructose 1,6-bisphosphate. ATP + D-Fructose 6-phosphate <=> ADP + D-Fructose 1,6-bisphosphate (R00756, EC 2.7.1.11). Catalysed by ATP-dependent phosphofructokinase / diphosphate-dependent phosphofructokinase: Sros_2755.
4. D-Fructose 1,6-bisphosphate <=> D-Glyceraldehyde 3-phosphate. D-Fructose 1,6-bisphosphate <=> Glycerone phosphate + D-Glyceraldehyde 3-phosphate (R01068, EC 4.1.2.13). Catalysed by fructose-bisphosphate aldolase, class II: Sros_0391, Sros_1163.

## Further reactions
- N-Acetyl-L-citrulline => L-Citrulline. N-Acetyl-L-citrulline + H2O <=> Acetate + L-Citrulline (R09107, EC 3.5.1.16). Catalysed by acetylornithine deacetylase: Sros_2502.
- L-Threonine => 2-Oxobutanoate. L-Threonine <=> 2-Oxobutanoate + Ammonia (R00996, EC 4.3.1.19). Catalysed by threonine dehydratase: Sros_2589, Sros_4119, Sros_8547.
- L-Methionine => S-Adenosyl-L-methionine. Orthophosphate + Diphosphate + S-Adenosyl-L-methionine <=> ATP + L-Methionine + H2O (R00177, EC 2.5.1.6). Catalysed by S-adenosylmethionine synthetase: Sros_2818.
- S-Adenosyl-L-homocysteine => S-Ribosyl-L-homocysteine. S-Adenosyl-L-homocysteine + H2O <=> S-Ribosyl-L-homocysteine + Adenine (R00194, EC 3.2.2.9). Catalysed by adenosylhomocysteine nucleosidase: Sros_6409, Sros_7561.
- O-Phospho-L-homoserine => L-Threonine. O-Phospho-L-homoserine + H2O <=> L-Threonine + Orthophosphate (R01466, EC 4.2.3.1). Catalysed by threonine synthase: Sros_1649, Sros_4372, Sros_8913.
- L-Arogenate => L-Phenylalanine. L-Arogenate <=> L-Phenylalanine + H2O + CO2 (R00691, EC 4.2.1.51). Catalysed by prephenate dehydratase: Sros_0141.
- O-Acetyl-L-serine + Hydrogen sulfide => L-Cysteine. O-Acetyl-L-serine + Hydrogen sulfide <=> L-Cysteine + Acetate (R00897, EC 2.5.1.47). Catalysed by cysteine synthase: Sros_7984.
- L-Serine + L-Homocysteine => L-Cystathionine. L-Serine + L-Homocysteine <=> L-Cystathionine + H2O (R01290, EC 4.2.1.22). Catalysed by cystathionine beta-synthase: Sros_3752, Sros_8566.
- D-Ribose 5-phosphate => 5-Phospho-alpha-D-ribose 1-diphosphate. ATP + D-Ribose 5-phosphate <=> AMP + 5-Phospho-alpha-D-ribose 1-diphosphate (R01049, EC 2.7.6.1). Catalysed by ribose-phosphate pyrophosphokinase: Sros_0733, Sros_8607.
- Pyruvate => Oxaloacetate. ATP + Pyruvate + HCO3- <=> ADP + Orthophosphate + Oxaloacetate (R00344, EC 6.4.1.1). Catalysed by pyruvate carboxylase subunit A: Sros_0567.
- 3-Methyl-2-oxobutanoic acid => alpha-Isopropylmalate. alpha-Isopropylmalate + CoA <=> Acetyl-CoA + 3-Methyl-2-oxobutanoic acid + H2O (R01213, EC 2.3.3.13). Catalysed by 2-isopropylmalate synthase: Sros_2310, Sros_3794, Sros_8038.
- alpha-Isopropylmalate => (2R,3S)-3-Isopropylmalate. (2R,3S)-3-Isopropylmalate <=> alpha-Isopropylmalate (R10170, EC 4.2.1.33). Catalysed by 3-isopropylmalate/(R)-2-methylmalate dehydratase large subunit: Sros_8018; 3-isopropylmalate/(R)-2-methylmalate dehydratase small subunit: Sros_8017.
- (2R,3S)-3-Isopropylmalate => 4-Methyl-2-oxopentanoate. (2R,3S)-3-Isopropylmalate + NAD+ <=> 4-Methyl-2-oxopentanoate + CO2 + NADH + H+ (R10052, EC 1.1.1.85). Catalysed by 3-isopropylmalate dehydrogenase: Sros_8042.
- L-Aspartate <=> Oxaloacetate. L-Aspartate + 2-Oxoglutarate <=> Oxaloacetate + L-Glutamate (R00355, EC 2.6.1.1). Catalysed by aspartate aminotransferase: Sros_1066, Sros_9291.
- L-Aspartate => L-Asparagine. ATP + L-Aspartate + L-Glutamine + H2O <=> AMP + Diphosphate + L-Asparagine + L-Glutamate (R00578, EC 6.3.5.4). Catalysed by asparagine synthase (glutamine-hydrolysing): Sros_3531, Sros_4169, Sros_5254, Sros_6500.
- L-Glutamate => L-Glutamine. ATP + L-Glutamate + Ammonia <=> ADP + Orthophosphate + L-Glutamine (R00253, EC 6.3.1.2). Catalysed by glutamine synthetase: Sros_1760, Sros_2040, Sros_2611, Sros_2629, Sros_2916, Sros_7497, Sros_7851.
- L-Glutamine => L-Glutamate. 2 L-Glutamate + NADP+ <=> L-Glutamine + 2-Oxoglutarate + NADPH + H+ (R00114, EC 1.4.1.13). Catalysed by glutamate synthase (NADPH) large chain: Sros_2949; glutamate synthase (NADPH) small chain: Sros_2950.
- L-Threonine <=> Glycine. L-Threonine <=> Glycine + Acetaldehyde (R00751, EC 4.1.2.48). Catalysed by threonine aldolase: Sros_2555, Sros_9381.
- Glycine <=> L-Serine. 5,10-Methylenetetrahydrofolate + Glycine + H2O <=> Tetrahydrofolate + L-Serine (R00945, EC 2.1.2.1). Catalysed by glycine hydroxymethyltransferase: Sros_1661, Sros_3925, Sros_6691.
- L-Serine => Pyruvate. L-Serine <=> Pyruvate + Ammonia (R00220, EC 4.3.1.17, 4.3.1.19). Catalysed by L-serine dehydratase: Sros_1754; threonine dehydratase: Sros_2589, Sros_4119, Sros_8547.
- (S)-1-Pyrroline-5-carboxylate => L-Proline. L-Proline + NAD+ <=> (S)-1-Pyrroline-5-carboxylate + NADH + H+ (R01248, EC 1.5.1.2). Catalysed by pyrroline-5-carboxylate reductase: Sros_0533.
- O-Phospho-L-serine => L-Cysteine. O-Phospho-L-serine + Hydrogen sulfide <=> L-Cysteine + Orthophosphate (R07274, EC 2.5.1.47). Catalysed by cysteine synthase: Sros_7984.
- L-Phenylalanine => L-Tyrosine. Tetrahydrobiopterin + L-Phenylalanine + Oxygen <=> Dihydrobiopterin + L-Tyrosine + H2O (R01795, EC 1.14.16.1). Catalysed by phenylalanine-4-hydroxylase: Sros_8337.
- L-Histidinol => L-Histidine. L-Histidinol + 2 NAD+ + H2O <=> L-Histidine + 2 NADH + 2 H+ (R01158, EC 1.1.1.23). Catalysed by histidinol dehydrogenase: Sros_2907.
- L-Leucine <=> 4-Methyl-2-oxopentanoate. L-Leucine + 2-Oxoglutarate <=> 4-Methyl-2-oxopentanoate + L-Glutamate (R01090, EC 2.6.1.42). Catalysed by branched-chain amino acid aminotransferase: Sros_5609, Sros_6148, Sros_8041.

Name of this pathway: Biosynthesis of amino acids - Streptosporangium roseum
KEGG pathway sro01230
Class: Pathway map

This map presents a modular architecture of the biosynthesis pathways of twenty amino acids, which may be viewed as consisting of the core part and its extensions. The core part is the KEGG module for conversion of three-carbon compounds from glyceraldehyde-3P to pyruvate, together with the pathways around serine and glycine. This KEGG module is the most conserved one in the KEGG MODULE database and is found in almost all the completely sequenced genomes. The extensions are the pathways containing the reaction modules RM001, RM033, RM032, and RM002 for biosynthesis of branched-chain amino acids (left) and basic amino acids (bottom), and the pathways for biosynthesis of histidine and aromatic amino acids (top right). It is interesting to note that the so-called essential amino acids that cannot be synthesized in human and other organisms generally appear in these extensions. Furthermore, the bottom extension of basic amino acids appears to be most divergent containing multiple pathways for lysine biosynthesis and multiple gene sets for arginine biosynthesis.

## Modules complete in this genome
- Valine/isoleucine biosynthesis, pyruvate => valine / 2-oxobutanoate => isoleucine (M00019)
- Serine biosynthesis, glycerate-3P => serine (M00020)
- Tryptophan biosynthesis, chorismate => tryptophan (M00023)
- Histidine biosynthesis, PRPP => histidine (M00026)
- Ornithine biosynthesis, glutamate => ornithine (M00028)
- Citrate cycle, first carbon oxidation, oxaloacetate => 2-oxoglutarate (M00010)
- Glycolysis, core module involving three-carbon compounds (M00002)
- PRPP biosynthesis, ribose-5P => PRPP (M00005)
- Pentose phosphate pathway, non-oxidative phase, fructose-6P => ribose-5P (M00007)
- Proline biosynthesis, glutamate => proline (M00015)
- Lysine biosynthesis, succinyl-DAP pathway, aspartate => lysine (M00016)
- Methionine biosynthesis, aspartate => homoserine => methionine (M00017)
- Threonine biosynthesis, aspartate => homoserine => threonine (M00018)
- Isoleucine biosynthesis, threonine => 2-oxobutanoate => isoleucine (M00570)
- Leucine biosynthesis, 2-oxoisovalerate => 2-oxoisocaproate (M00432)
- Arginine biosynthesis, ornithine => arginine (M00844)
